Pathway: Vancomycin resistance - Helicobacter pylori Aklavik86
KEGG pathway hpyk01502
Organism: Helicobacter pylori Aklavik86 (Prokaryotes > Bacteria > Campylobacterota > Helicobacter)
Genes are placed on KEGG's reference pathway by orthology. The organism may not use every step.
Class: Human Diseases > Drug resistance: antimicrobial

Vancomycin (VCM) is a glycopeptide antibiotic agent that inhibits the synthesis of peptidolgycan in the production of bacterial cell walls. It is active in most Gram-positive bacteria and acts by binding to the D-Ala-D-Ala C-terminus of pentapeptide, thus blocking the addition of subunits to the peptidoglycan backbone. The resistance to VCM was first described among enterococci in the late 1980s in Europe. Subsequently, vancomycin-resistant enteococci (VRE) have been observed in many countries. The genes encoding resistance are carried on plasmids that can tranfer themselves from cell to cell and on tranponsons that can jump from plamids to the chromosome. Up to now, at least six resistance operon types are characterized, namely VanA, VanB, VanC, VanD, VanE and VanG. The VanA and VanB operons are detected on plasmids or in the chromosome, whereas the rest are found in the chromosome. In addition, Streptomyces, which is non-pathogenic, non-glycopeptide-producing actinomycete, also shows high-level resistance to VCM. In Streptomyces, novel genes (vanK and vanJ) are characterized with no counterparts found in the resistance clusters of pathogenic bacteria. The expression of vancomycin resistance pathway is induced by the VanS-VanR two component system, and D-Ala-D-Lac or D-Ala-D-Ser dipsipeptides are formed in place of D-Ala-D-Ala dipeptide. Thus, VCM cannot bind to pentadepsipeptide[D-Lac] or pentadepsipeptide[D-Ser]. The D-Ala-D-Lac variation shows high levels of resistance to VCM, especially in VanA type, wheras the D-Ala-D-Ser variation shows low levels of resistance. The modified pepidoglycan can interact with cross-linking enzymes (PBPs), thus cell wall is successfully formed.

[Genes]
* ddl (HPAKL86_04900): D-alanyl-alanine synthetase [K01921; EC 6.3.2.4]
* HPAKL86_02370: alanine racemase [K01775; EC 5.1.1.1]
* HPAKL86_04910: UDP-N-acetylmuramoyl-tripeptide--D-alanyl-D-alanine ligase, putative membrane protein [K01929; EC 6.3.2.10]
* mraY (HPAKL86_04095): phospho-N-acetylmuramoyl-pentapeptide-transferase [K01000; EC 2.7.8.13]
* murG (HPAKL86_02325): undecaprenyldiphospho-muramoylpentapeptide beta-N-acetylglucosaminyltransferase [K02563; EC 2.4.1.227]
